AGORA2 Streptococcus dysgalactiae subsp equisimilis RE378: Purine synthesis
Organism: Streptococcus dysgalactiae subsp equisimilis RE378
11 reactions and 11 genes.

1. adenylsuccinate lyase (ADSL1r), EC 4.3.2.2
   N6-(1,2-Dicarboxyethyl)-AMP <=> AMP + Fumarate  (cytosol)
   Genes: (WP_015016521.1 or GGS_RS00275) or (GGS_RS00275 or WP_015016521.1)

2. adenylosuccinate lyase (ADSL2r), EC 4.3.2.2
   (S)-2-[5-Amino-1-(5-phospho-D-ribosyl)imidazole-4-carboxamido]succinate <=> 5-Amino-1-(5-Phospho-D-ribosyl)imidazole-4-carboxamide + Fumarate  (cytosol)
   Genes: (WP_015016521.1 or GGS_RS00275) or (WP_015016521.1 or GGS_RS00275)

3. Phosphoribosylaminoimidazolecarboxamide Formyltransferase (AICART), EC 2.1.2.3
   10-Formyltetrahydrofolate + 5-Amino-1-(5-Phospho-D-ribosyl)imidazole-4-carboxamide <=> 5-Formamido-1-(5-phospho-D-ribosyl)imidazole-4-carboxamide + 5,6,7,8-Tetrahydrofolate  (cytosol)
   Genes: 617121.3.30_12.peg

4. IMP Cyclohydrolase (IMPC), EC 2.1.2.3, 3.5.4.10
   H2O + IMP <=> 5-Formamido-1-(5-phospho-D-ribosyl)imidazole-4-carboxamide  (cytosol)
   Genes: 617121.3.30_12.peg

5. Glutamine Phosphoribosyldiphosphate Amidotransferase (GLUPRT), EC 2.4.2.14
   L-glutamine + H2O + 5-Phospho-alpha-D-ribose 1-diphosphate => L-glutamate + Diphosphate + 5-Phospho-beta-D-ribosylamine  (cytosol)
   Genes: 617121.3.27.peg

6. phosphoribosylglycinamide synthetase (PRAGS), EC 6.3.4.13
   ATP + Glycine + 5-Phospho-beta-D-ribosylamine => ADP + N1-(5-Phospho-D-ribosyl)glycinamide + H+ + phosphate  (cytosol)
   Genes: 617121.3.32.peg

7. phosphoribosylglycinamide formyltransferase, irreversible (GARFTi), EC 2.1.2.2
   10-Formyltetrahydrofolate + N1-(5-Phospho-D-ribosyl)glycinamide => N2-Formyl-N1-(5-phospho-D-ribosyl)glycinamide + H+ + 5,6,7,8-Tetrahydrofolate  (cytosol)
   Genes: 617121.3.29_3.peg

8. Phosphoribosylformylglycinamidine Synthase (PRFGS), EC 6.3.5.3
   ATP + N2-Formyl-N1-(5-phospho-D-ribosyl)glycinamide + L-glutamine + H2O => ADP + 2-(Formamido)-N1-(5-phospho-D-ribosyl)acetamidine + L-glutamate + H+ + phosphate  (cytosol)
   Genes: 617121.3.26_5_6.peg or 617121.3.26_5_6.peg

9. phosphoribosylaminoimidazole synthase (PRAIS), EC 6.3.3.1
   ATP + 2-(Formamido)-N1-(5-phospho-D-ribosyl)acetamidine => ADP + 5-amino-1-(5-phospho-D-ribosyl)imidazole + 2 H+ + phosphate  (cytosol)
   Genes: 617121.3.28_8.peg

10. Phosphoribosylaminoimidazole carboxylase (AIRC4), EC 4.1.1.21
   5-amino-1-(5-phospho-D-ribosyl)imidazole + ATP + Bicarbonate => 5-amino-1-(5-phospho-D-ribosyl)imidazole-4-carboxylate + ADP + H+ + phosphate  (cytosol)
   Genes: 617121.3.33_22.peg or 617121.3.34_9.peg

11. phosphoribosylaminoimidazolesuccinocarboxamide synthase (PRASCSi), EC 6.3.2.6
   5-amino-1-(5-phospho-D-ribosyl)imidazole-4-carboxylate + L-aspartate + ATP => (S)-2-[5-Amino-1-(5-phospho-D-ribosyl)imidazole-4-carboxamido]succinate + ADP + H+ + phosphate  (cytosol)
   Genes: 617121.3.25_10.peg